XR_BR (itsamit/BovineGut): Naphthalene degradation
Organism: an organism or community that the file does not name
12 reactions and 3 genes.
The model file names no subsystems; reactions are grouped by the subsystem or pathway that their identifiers have in BiGG, VMH, KEGG or MetaCyc, so a group may be only a fragment of its pathway.

1. rxn04723, EC 1.2.1.-
   3-Methylsalicylaldehyde + H2O + NAD <-> 3-Methylsalicylate + NADH + 2 H+  (c0br)
   Genes: fig|6666666.1104739.peg.1038

2. 2 naphthylmethanol NAD plus oxidoreductase, EC 1.1.1.1
   (2-Naphthyl)methanol + NAD <-> NADH + H+ + 2-Naphthaldehyde  (c0br)
   Genes: fig|6666666.1104739.peg.953

3. rxn04737, EC 1.2.1.-
   2-Naphthaldehyde + H2O + NAD <-> 2-Naphthoic acid + NADH + 2 H+  (c0br)
   Genes: fig|6666666.1104739.peg.1038

4. salicylaldehyde:NAD+ oxidoreductase, EC 1.2.1.-, 1.2.1.65
   Salicylaldehyde + H2O + NAD <-> SALC + NADH + 2 H+  (c0br)
   Genes: fig|6666666.1104739.peg.1038

5. 1 hydroxymethylnaphthalene NAD plus oxidoreductase, EC 1.1.1.1
   1-Naphthalenemethanol + NAD <-> NADH + H+ + 1-Naphthaldehyde  (c0br)
   Genes: fig|6666666.1104739.peg.953

6. rxn04727, EC 1.2.1.-
   1-Naphthaldehyde + H2O + NAD <-> 1-Naphthoic acid + NADH + 2 H+  (c0br)
   Genes: fig|6666666.1104739.peg.1038

7. rxn04744, EC 1.2.1.-
   4-Hydroxymethylsalicylaldehyde + H2O + NAD <-> 4-Hydroxymethylsalicylate + NADH + 2 H+  (c0br)
   Genes: fig|6666666.1104739.peg.1038

8. rxn04723, EC 1.2.1.-
   3-Methylsalicylaldehyde + H2O + NAD <-> 3-Methylsalicylate + NADH + 2 H+  (c0pr)
   Genes: fig|6666666.670881.peg.47

9. rxn04737, EC 1.2.1.-
   2-Naphthaldehyde + H2O + NAD <-> 2-Naphthoic acid + NADH + 2 H+  (c0pr)
   Genes: fig|6666666.670881.peg.47

10. rxn04727, EC 1.2.1.-
   1-Naphthaldehyde + H2O + NAD <-> 1-Naphthoic acid + NADH + 2 H+  (c0pr)
   Genes: fig|6666666.670881.peg.47

11. salicylaldehyde:NAD+ oxidoreductase, EC 1.2.1.-, 1.2.1.65
   Salicylaldehyde + H2O + NAD <-> SALC + NADH + 2 H+  (c0pr)
   Genes: fig|6666666.670881.peg.47

12. rxn04744, EC 1.2.1.-
   4-Hydroxymethylsalicylaldehyde + H2O + NAD <-> 4-Hydroxymethylsalicylate + NADH + 2 H+  (c0pr)
   Genes: fig|6666666.670881.peg.47

Genes: fig|6666666.1104739.peg.1038, fig|6666666.1104739.peg.953, fig|6666666.670881.peg.47